Ubiquinone and other terpenoid-quinone biosynthesis - Helicobacter pylori SNT49
KEGG pathway hen00130
Organism: Helicobacter pylori SNT49 (Prokaryotes > Bacteria > Campylobacterota > Helicobacter)
Projected from a reference pathway through KEGG orthologs, so not all of it need apply to this organism.
Class: Metabolism > Metabolism of cofactors and vitamins

Menaquinone biosynthesis, modified futalosine pathway (module M00931, complete in this genome)
1. Chorismate => 3-[(1-Carboxyvinyl)oxy]benzoate. Chorismate <=> 3-[(1-Carboxyvinyl)oxy]benzoate + H2O (R10666, EC 4.2.1.151). Catalysed by chorismate dehydratase: HPSNT_04015.
2. 3-[(1-Carboxyvinyl)oxy]benzoate => 6-Amino-6-deoxyfutalosine. S-Adenosyl-L-methionine + 3-[(1-Carboxyvinyl)oxy]benzoate + H2O <=> 6-Amino-6-deoxyfutalosine + L-Methionine + HCO3- (R10667, EC 2.5.1.120). Catalysed by aminodeoxyfutalosine synthase: HPSNT_03370.
3. 6-Amino-6-deoxyfutalosine => Dehypoxanthine futalosine. 6-Amino-6-deoxyfutalosine + H2O <=> Dehypoxanthine futalosine + Adenine (R10668, EC 3.2.2.30). Catalysed by adenosylhomocysteine/aminodeoxyfutalosine nucleosidase: HPSNT_00615.
4. Dehypoxanthine futalosine => Cyclic dehypoxanthine futalosine. Dehypoxanthine futalosine + S-Adenosyl-L-methionine <=> Cyclic dehypoxanthine futalosine + 5'-Deoxyadenosine + L-Methionine (R08588, EC 1.21.98.1). Catalysed by cyclic dehypoxanthinyl futalosine synthase: HPSNT_03380.
5. Cyclic dehypoxanthine futalosine => 1,4-Dihydroxy-6-naphthoate. Cyclic dehypoxanthine futalosine <=> 1,4-Dihydroxy-6-naphthoate + Glycerone (R08589, EC 4.1.99.29). Catalysed by 5,8-dihydroxy-2-naphthoate synthase: HPSNT_00925.

Further reactions
  4-Hydroxybenzoate + all-trans-Polyprenyl diphosphate => 4-Hydroxy-3-polyprenylbenzoate. all-trans-Polyprenyl diphosphate + 4-Hydroxybenzoate <=> 4-Hydroxy-3-polyprenylbenzoate + Diphosphate (R05000, EC 2.5.1.39). Catalysed by 4-hydroxybenzoate polyprenyltransferase: ubiA (HPSNT_06810).
  2-Methoxy-6-all-trans-polyprenyl-1,4-benzoquinol => 5-Methoxy-2-methyl-3-(all-trans-polyprenyl)benzene-1,4-diol. S-Adenosyl-L-methionine + 2-Methoxy-6-all-trans-polyprenyl-1,4-benzoquinol <=> S-Adenosyl-L-homocysteine + 5-Methoxy-2-methyl-3-(all-trans-polyprenyl)benzene-1,4-diol (R09737, EC 2.1.1.201). Catalysed by demethylmenaquinone methyltransferase / 2-methoxy-6-polyprenyl-1,4-benzoquinol methylase: ubiE (HPSNT_07350).
  Demethylmenaquinol => Menaquinol. Demethylmenaquinol + S-Adenosyl-L-methionine <=> Menaquinol + S-Adenosyl-L-homocysteine (R09736, EC 2.1.1.163). Catalysed by demethylmenaquinone methyltransferase / 2-methoxy-6-polyprenyl-1,4-benzoquinol methylase: ubiE.
  4-Hydroxy-3-polyprenylbenzoate => 2-Polyprenylphenol. 2-Polyprenylphenol + CO2 <=> 4-Hydroxy-3-polyprenylbenzoate (R04985, EC 4.1.1.98). Catalysed by 4-hydroxy-3-polyprenylbenzoate decarboxylase: HPSNT_05245; flavin prenyltransferase: HPSNT_07310.
  6-Amino-6-deoxyfutalosine => Futalosine. 6-Amino-6-deoxyfutalosine + H2O <=> Futalosine + Ammonia (R10695, EC 3.5.4.40). Catalysed by aminodeoxyfutalosine deaminase: HPSNT_01520.
  2-Polyprenyl-6-methoxy-1,4-benzoquinone + S-Adenosyl-L-methionine <=> 2-Polyprenyl-3-methyl-6-methoxy-1,4-benzoquinone + S-Adenosyl-L-homocysteine (R08774). Catalysed by demethylmenaquinone methyltransferase / 2-methoxy-6-polyprenyl-1,4-benzoquinol methylase: ubiE.

Modules complete in this genome
  Menaquinone biosynthesis, modified futalosine pathway (M00931)
